One subsystem of output_orthofinder_from_CFT073 (PaulineGHG/aucomana), a genome-scale metabolic model of an organism or community that the file does not name: 6 reactions and 4 genes.

1. Adenosine deaminase
   adenosine + H+ + H2O => inosine + ammonium  (cytosol)
   Genes: LF82_0033

2. Purine nucleoside phosphorylase
   inosine + phosphate <=> hypoxanthine + α-D-ribose-1-phosphate  (cytosol)
   Genes: LF82_0467

3. Purine nucleoside phosphorylase
   adenosine + phosphate <=> adenine + α-D-ribose-1-phosphate  (cytosol)
   Genes: LF82_0467

4. Phosphopentomutase
   α-D-ribose-1-phosphate <=> D-ribose 5-phosphate  (cytosol)
   Genes: LF82_0465

5. Purine nucleoside phosphorylase
   guanosine + phosphate <=> guanine + α-D-ribose-1-phosphate  (cytosol)
   Genes: LF82_0467

6. Purine nucleoside phosphorylase
   xanthosine + phosphate => xanthine + α-D-ribose-1-phosphate  (cytosol)
   Genes: (LF82_2440) or (LF82_0467)

Genes: LF82_0033, LF82_0467, LF82_0465, LF82_2440

Subsystem: purine ribonucleosides degradation